AGORA2 Variovorax paradoxus B4: Glutathione metabolism
Organism: Variovorax paradoxus B4
8 reactions and 15 genes.

- L-3-Cyanoalanine + L-glutamate + proton <-> gamma-Glutamyl-beta-cyanoalanine + Water in the cytosol. (5-Glutamyl)-peptide:amino-acid 5-glutamyltransferase (EC 2.3.2.2), encoded by VAPA_RS06515 or VAPA_RS31555 or VAPA_RS18070 or VAPA_RS08545.
- L-3-Cyanoalanine + L-glutamate + 2 proton -> gamma-Glutamyl-3-aminopropiononitrile + Carbon dioxide + Water in the cytosol. (5-Glutamyl)-peptide:amino-acid 5-glutamyltransferase (EC 2.3.2.2), encoded by VAPA_RS18070 or VAPA_RS06515 or VAPA_RS31555 or VAPA_RS08545.
- L-cysteinylglycine + Water -> L-cysteine + Glycine in the cytosol. Alanyl Aminopeptidase (Cys-Gly) (EC 3.4.11.1, 3.4.11.2, 3.4.11.23, 3.4.13.-, 3.4.13.18), encoded by (VAPA_RS12845 or VAPA_RS27710) or VAPA_RS13925 or VAPA_RS19325 or VAPA_RS12585 or VAPA_RS12585.
- ATP + L-cysteine + L-glutamate -> ADP + gamma-L-Glutamyl-L-cysteine + proton + hydrogenphosphate in the cytosol. Gamma-Glutamylcysteine Synthetase (EC 6.3.2.2), encoded by VAPA_RS18530.
- ATP + gamma-L-Glutamyl-L-cysteine + Glycine -> ADP + Reduced glutathione + proton + hydrogenphosphate in the cytosol. Glutathione Synthetase (EC 6.3.2.3), encoded by VAPA_RS02550.
- 2 Reduced glutathione + Hydrogen peroxide -> Oxidized glutathione + 2 Water in the cytosol. Glutathione Peroxidase (EC 1.11.1.9), encoded by VAPA_RS01400 or VAPA_RS26325.
- 2 Reduced glutathione + Nicotinamide adenine dinucleotide phosphate <-> Oxidized glutathione + proton + Nicotinamide adenine dinucleotide phosphate - reduced in the cytosol. glutathione disulfide reductase (EC 1.8.1.7), encoded by VAPA_RS31605 or VAPA_RS25230.
- L-cysteinylglycine + L-glutamate -> Reduced glutathione + Water in the cytosol. Gamma-glutamyltransferase (EC 2.3.2.2), encoded by VAPA_RS08545 or VAPA_RS31555 or VAPA_RS06515 or VAPA_RS18070.